Transport, ABC system in an organism or community that the file does not name
Subsystem of SRR9205543.asm1 (Gibbons-Lab/2021_microbiome_course_data), a genome-scale metabolic model of an organism or community that the file does not name. It holds 6 reactions and 6 genes.
The model file names no subsystems; reactions are grouped by the subsystem or pathway that their identifiers have in BiGG, VMH, KEGG or MetaCyc, so a group may be only a fragment of its pathway.

- 4-Aminobutanoate [periplasm] + ATP [cytosol] + H2O [cytosol] -> 4-Aminobutanoate [cytosol] + ADP [cytosol] + H+ [cytosol] + Phosphate [cytosol]. GABA transport via ABC system  periplasm, encoded by k141_6_182.
- L-alanine-L-glutamate [periplasm] + ATP [cytosol] + H2O [cytosol] -> L-alanine-L-glutamate [cytosol] + ADP [cytosol] + H+ [cytosol] + Phosphate [cytosol]. L Alaninylglutamate  LalaLglu  transport via ABC system  periplasm, encoded by k141_87_10.
- ATP [cytosol] + L-Carnosine [periplasm] + H2O [cytosol] -> ADP [cytosol] + L-Carnosine [cytosol] + H+ [cytosol] + Phosphate [cytosol]. Carnosine transport via ABC system  periplasm, encoded by k141_87_10.
- ATP [cytosol] + H2O [cytosol] + Phenylacetaldehyde [periplasm] -> ADP [cytosol] + H+ [cytosol] + Phenylacetaldehyde [cytosol] + Phosphate [cytosol]. Phenylacetaldehyde transport via ABC system  periplasm, encoded by k141_88_66.
- ATP [cytosol] + H2O [cytosol] + Siroheme [periplasm] -> ADP [cytosol] + H+ [cytosol] + Phosphate [cytosol] + Siroheme [cytosol]. Siroheme transport via ABC system  periplasm to cytosol, encoded by k141_23_25 and k141_41_7.
- ATP [cytosol] + H2O [cytosol] + Urea [periplasm] -> ADP [cytosol] + H+ [cytosol] + Phosphate [cytosol] + Urea [cytosol]. Urea transport via ABC system (periplasm), encoded by k141_23_295. Rhea 32803, 32804; MetaNetX MNXR105155.